One subsystem of BC01_53 (blhansen/GEM_method_review), a genome-scale metabolic model of an organism or community that the file does not name: 10 reactions and 7 genes.
The model file names no subsystems; reactions are grouped by the subsystem or pathway that their identifiers have in BiGG, VMH, KEGG or MetaCyc, so a group may be only a fragment of its pathway.

1. adenosylmethionine decarboxylase, EC 4.1.1.50
   S-adenosyl-L-methionine + H+ -> S-adenosylmethioninaminium + CO2  (cytoplasm)
   Genes: HGNC:457

2. spermidine synthase, EC 2.5.1.16
   S-adenosylmethioninaminium + 1,4-butanediammonium -> 5'-S-methyl-5'-thioadenosine + H+ + spermidine(3+)  (cytoplasm)
   Genes: HGNC:11296

3. 5-methylthioadenosine phosphorylase, EC 2.4.2.28
   5'-S-methyl-5'-thioadenosine + phosphate -> S-methyl-5-thio-alpha-D-ribose 1-phosphate(2-) + adenine  (cytoplasm)
   Genes: HGNC:7413

4. 5-methylthioribose-1-phosphate isomerase, EC 5.3.1.23
   S-methyl-5-thio-alpha-D-ribose 1-phosphate(2-) <-> S-methyl-5-thio-D-ribulose 1-phosphate(2-)  (cytoplasm)

5. 5-Methylthio-5-deoxy-D-ribulose 1-phosphate dehydratase, EC 4.2.1.109
   S-methyl-5-thio-D-ribulose 1-phosphate(2-) -> 5-(methylsulfanyl)-2,3-dioxopentyl phosphate(2-) + H2O  (cytoplasm)

6. 2,3-diketo-5-methylthio-1-phosphopentane degradation reaction
   5-(methylsulfanyl)-2,3-dioxopentyl phosphate(2-) + H2O + dioxygen -> 4-methylthio-2-oxobutanoate + formate + 2 H+ + phosphate  (cytoplasm)

7. 2-keto-4-methylthiobutyrate transamination, EC 2.6.1.5, 2.6.1.57
   4-methylthio-2-oxobutanoate + L-glutamate(1-) -> 2-oxoglutarate(2-) + L-methionine  (cytoplasm)

8. proline oxidase (NAD), mitochondrial, EC 1.5.1.2, 1.5.99.8
   NAD(1-) + L-proline -> 1-pyrroline-5-carboxylate + 2 H+ + NADH(2-)  (mitochondrion)

9. Putrescine:oxygen oxidoreductase (deaminating), EC 1.4.3.10, 1.4.3.22, 1.4.3.6
   H2O + dioxygen + 1,4-butanediammonium -> 4-ammoniobutanal + hydrogen peroxide + ammonium  (cytoplasm)
   Genes: HGNC:549 or HGNC:550 or HGNC:80

10. Aminobutyraldehyde dehydrogenase, EC 1.2.1.-, 1.2.1.19, 1.2.1.3
   4-ammoniobutanal + H2O + NAD(1-) -> gamma-aminobutyric acid + 2 H+ + NADH(2-)  (cytoplasm)
   Genes: HGNC:412

Genes: HGNC:412, HGNC:457, HGNC:7413, HGNC:549, HGNC:550, HGNC:80, HGNC:11296

Subsystem: Arginine and proline metabolism